inosine 5'-phosphate degradation in an organism or community that the file does not name
Subsystem of DP (cumbof/muODE), a genome-scale metabolic model of an organism or community that the file does not name. It holds 28 reactions and 3 genes.

- H2O + AMP => Phosphate + Adenosine in the cytosol. Adenosine 5'-monophosphate phosphohydrolase (EC 3.1.3.5), encoded by DS996359_1_84.
- Phosphate + Adenosine <=> Ribose 1-phosphate + Adenine in the cytosol. Adenosine:phosphate alpha-D-ribosyltransferase (EC 2.4.2.1), encoded by DS996359_1_437.
- Phosphate + Deoxyadenosine <=> Adenine + deoxyribose-1-phosphate in the cytosol. Deoxyadenosine:orthophosphate ribosyltransferase (EC 2.4.2.1), encoded by DS996359_1_437.
- Phosphate + Deoxyguanosine <=> Guanine + deoxyribose-1-phosphate in the cytosol. Deoxyguanosine:orthophosphate ribosyltransferase (EC 2.4.2.1), encoded by DS996359_1_437.
- Phosphate + Guanosine <=> Ribose 1-phosphate + Guanine in the cytosol. guanosine:phosphate alpha-D-ribosyltransferase (EC 2.4.2.1), encoded by DS996359_1_437.
- Phosphate + Inosine <=> Ribose 1-phosphate + HYXN in the cytosol. inosine:phosphate alpha-D-ribosyltransferase (EC 2.4.2.1), encoded by DS996359_1_437.
- Phosphate + Deoxyinosine <=> HYXN + deoxyribose-1-phosphate in the cytosol. Deoxyinosine:orthophosphate ribosyltransferase (EC 2.4.2.1), encoded by DS996359_1_437.
- Phosphate + Deoxyuridine <=> Uracil + deoxyribose-1-phosphate in the cytosol. deoxyuridine:orthophosphate 2-deoxy-D-ribosyltransferase (EC 2.4.2.1), encoded by DS996359_1_437.
- Phosphate + Nebularine <=> Ribose 1-phosphate + Purine in the cytosol. purine-nucleoside:phosphate ribosyltransferase (EC 2.4.2.1), encoded by DS996359_1_437.
- H2O + CMP => Phosphate + Cytidine in the cytosol. Cytidine-5'-monophosphate phosphohydrolase (EC 3.1.3.5), encoded by DS996359_1_84.
- H2O + UMP => Phosphate + Uridine in the cytosol. Uridine 5'-monophosphate phosphohydrolase (EC 3.1.3.5), encoded by DS996359_1_84.
- H2O + IMP => Phosphate + Inosine in the cytosol. Inosine 5'-monophosphate phosphohydrolase (EC 3.1.3.5), encoded by DS996359_1_84.
- H2O + NAD + IMP <=> H+ + NADH + XMP in the cytosol. IMP:NAD+ oxidoreductase (EC 1.1.1.205), encoded by DS996357_1_11.
- H2O + XMP => Phosphate + Xanthosine in the cytosol. Xanthosine 5'-phosphate phosphohydrolase (EC 3.1.3.5), encoded by DS996359_1_84.
- Phosphate + Xanthosine => Ribose 1-phosphate + XAN in the cytosol. Xanthosine:orthophosphate ribosyltransferase (EC 2.4.2.1), encoded by DS996359_1_437.
- H2O + GMP => Phosphate + Guanosine in the cytosol. Guanosine 5'-monophosphate phosphohydrolase (EC 3.1.3.5), encoded by DS996359_1_84.
- H2O + dTMP => Phosphate + Thymidine in the cytosol. Thymidylate 5'-phosphohydrolase (EC 3.1.3.5), encoded by DS996359_1_84.
- H2O + dCMP => Phosphate + Deoxycytidine in the cytosol. 2'-Deoxycytidine 5'-monophosphate phosphohydrolase (EC 3.1.3.5), encoded by DS996359_1_84.
- H2O + dGMP => Phosphate + Deoxyguanosine in the cytosol. 2'-Deoxyguanosine 5'-monophosphate phosphohydrolase (EC 3.1.3.5), encoded by DS996359_1_84.
- H2O + dAMP => Phosphate + Deoxyadenosine in the cytosol. 2'-Deoxyadenosine 5'-monophosphate phosphohydrolase (EC 3.1.3.5), encoded by DS996359_1_84.
- H2O + dUMP => Phosphate + Deoxyuridine in the cytosol. 2'-Deoxyuridine 5'-monophosphate phosphohydrolase (EC 3.1.3.5), encoded by DS996359_1_84.
- H2O + Nicotinamide ribonucleotide => Phosphate + N-Ribosylnicotinamide in the cytosol. Nicotinamide ribonucleotide phosphohydrolase (EC 3.1.3.5), encoded by DS996359_1_84.
- Phosphate + N-Ribosylnicotinamide => H+ + Ribose 1-phosphate + Nicotinamide in the cytosol. N-Ribosylnicotinamide:orthophosphate ribosyltransferase (EC 2.4.2.1), encoded by DS996359_1_437.
- H2O + Nicotinate ribonucleotide => Phosphate + Nicotinate D-ribonucleoside in the cytosol. Nicotinate D-ribonucleotide phosphohydrolase (EC 3.1.3.5), encoded by DS996359_1_84.
- Phosphate + Nicotinate D-ribonucleoside => H+ + Ribose 1-phosphate + Niacin in the cytosol. Nicotinate D-ribonucleoside:orthophosphate ribosyltransferase (EC 2.4.2.1), encoded by DS996359_1_437.
- H2O + 5'-Ribonucleotide => Phosphate + H+ + Ribonucleoside in the cytosol. 5'-ribonucleotide phosphohydrolase (EC 3.1.3.5), encoded by DS996359_1_84.
- H2O + dIMP => Phosphate + Deoxyinosine in the cytosol. 5'-nucleotidase (dIMP) (EC 3.1.3.5), encoded by DS996359_1_84.
- H2O + NAD + 6-Thioinosine 5'-monophosphate <=> H+ + NADH + 6-Thioxanthine 5'-monophosphate in the cytosol. 6-thioinosine 5'-monophosphate:NAD+ oxidoreductase (EC 1.1.1.205), encoded by DS996357_1_11.

Genes: DS996359_1_84, DS996357_1_11, DS996359_1_437